iPAE1146_1 (CMMrB/MetabolicNetworkCCBH4851): One carbon pool by folate
Organism: Pseudomonas aeruginosa PAO1
3 reactions and 2 genes.

1. 5,10-methylenetetrahydrofolate reductase (NADH) (rxn04954), EC 1.5.1.20
   NAD + 5-Methyltetrahydrofolate <=> NADH + H+ + 5-10-Methylenetetrahydrofolate  (cytoplasm)
   Genes: metF [PA0430]

2. methylenetetrahydrofolate dehydrogenase (NADP) (rxn00907), EC 1.5.1.5
   NADP + 5-10-Methylenetetrahydrofolate <=> NADPH + 5-10-Methenyltetrahydrofolate  (cytoplasm)
   Genes: folD [PA1796]

3. methenyltetrahydrofolate cyclohydrolase (rxn01211), EC 3.5.4.9, 6.3.4.3
   H2O + 5-10-Methenyltetrahydrofolate <=> H+ + 10-Formyltetrahydrofolate  (cytoplasm)
   Genes: folD [PA1796]

Genes: metF, folD